One subsystem of SRR9220721.asm1 (Gibbons-Lab/2021_microbiome_course_data), a genome-scale metabolic model of an organism or community that the file does not name: 19 reactions and 40 genes.
The model file names no subsystems; reactions are grouped by the subsystem or pathway that their identifiers have in BiGG, VMH, KEGG or MetaCyc, so a group may be only a fragment of its pathway.

- CoA + S Succinyldihydrolipoamide → Dihydrolipoamide + Succinyl-CoA in the cytosol. Oxoglutarate dehydrogenase (dihydrolipoamide S-succinyltransferase) (EC 2.3.1.61), encoded by k141_38_82.
- ATP + CoA + Succinate ⇌ ADP + Phosphate + Succinyl-CoA in the cytosol. Succinyl-CoA synthetase (ADP-forming) (EC 6.2.1.5), encoded by k141_202_64 or k141_38_80 or (k141_38_80 and k141_38_81).
- FADH2 + Fumarate → FAD + Succinate in the cytosol. FRD (EC 1.3.5.1), encoded by (k141_38_84 and k141_38_85) or (k141_195_47 and k141_195_48 and k141_195_50).
- 2-Demethylmenaquinol 8 + Fumarate → 2-Demethylmenaquinone 8 + Succinate in the cytosol. Fumarate reductase (EC 1.3.99.1), encoded by k141_38_85 or (k141_38_84 and k141_38_85) or (k141_195_47 and k141_195_48 and k141_195_49 and k141_195_50) or (k141_38_84 and k141_38_85 and k141_38_86 and k141_38_87).
- Fumarate + H2O ⇌ L-Malate in the cytosol. Fumarase (EC 4.2.1.2), encoded by k141_122_51 or k141_122_52 or k141_149_387 or k141_16_1 or k141_195_81 or (k141_122_51 and k141_149_387).
- L-Malate + NAD+ ⇌ H+ + NADH + Oxaloacetate in the cytosol. Malate dehydrogenase (EC 1.1.1.299, 1.1.1.37), encoded by k141_122_213 or k141_42_30.
- Acetyl-CoA + H2O + Oxaloacetate → Citrate + CoA + H+ in the cytosol. Citrate synthase (EC 2.3.3.1, 2.3.3.16, 2.3.3.3), encoded by k141_120_52 or k141_206_3 or k141_38_89.
- Citrate ⇌ Isocitrate in the cytosol. Aconitate hydratase (EC 4.2.1.3), encoded by k141_186_188 or k141_186_189 or k141_186_231 or k141_28_24.
- Cis-Aconitate + H2O ⇌ Isocitrate in the cytosol. Aconitase (half-reaction B, Isocitrate hydro-lyase) (EC 4.2.1.3), encoded by k141_186_188 or k141_186_231 or k141_28_24 or k141_38_35.
- Isocitrate + NADP+ ⇌ 2-Oxoglutarate + CO2 + NADPH in the cytosol. Isocitrate dehydrogenase (NADP) (EC 1.1.1.42), encoded by k141_30_14.
- 2-Oxoglutarate + CoA + NAD+ → CO2 + NADH + Succinyl-CoA in the cytosol. 2-Oxogluterate dehydrogenase (EC 1.2.1.52, 1.2.4.2, 1.8.1.4, 2.3.1.61), encoded by (k141_120_22 and k141_186_229) or (k141_38_82 and k141_38_83) or (k141_120_22 and k141_38_82 and k141_38_83) or (k141_186_229 and k141_38_82 and k141_38_83).
- 2-Oxoglutarate + CoA + 2 Oxidized ferredoxin → CO2 + 2 Reduced ferredoxin + H+ + Succinyl-CoA in the cytosol. MNXR84838, encoded by k141_38_83.
- 2-Oxoglutarate + H+ → CO2 + Succinic semialdehyde in the cytosol. 2 oxoglutarate decarboxylase (EC 4.1.1.71), encoded by k141_160_116 or k141_160_208 or k141_38_83.
- Citrate ⇌ Cis-Aconitate + H2O in the cytosol. Aconitase (half-reaction A, Citrate hydro-lyase) (EC 4.2.1.3), encoded by k141_186_188 or k141_186_231 or k141_28_24 or k141_38_35.
- Citrate → Acetate + Oxaloacetate in the cytosol. Citrate lyase (EC 4.1.3.6), encoded by (k141_187_34 and k141_187_35) or (k141_187_34 and k141_187_35 and k141_187_36) or (k141_187_33 and k141_187_34 and k141_187_35 and k141_187_36).
- L-Malate + Ubiquinone-8 → Oxaloacetate + Ubiquinol-8 in the cytosol. Malate dehydrogenase (ubiquinone 8 as acceptor), encoded by k141_206_41.
- L-Malate + Menaquinone 8 → Menaquinol 8 + Oxaloacetate in the cytosol. Malate dehydrogenase (menaquinone 8 as acceptor), encoded by k141_206_41.
- Fumarate + Menaquinol 8 → Menaquinone 8 + Succinate in the cytosol. Fumarate reductase, encoded by k141_38_85 or (k141_38_84 and k141_38_85) or (k141_195_47 and k141_195_48 and k141_195_49 and k141_195_50) or (k141_38_84 and k141_38_85 and k141_38_86 and k141_38_87).
- FADH2 + Fumarate → FAD + Succinate in the cytosol. Succinate dehydrogenase (EC 1.3.5.1), encoded by k141_125_48 or k141_149_348 or (k141_38_84 and k141_38_85) or (k141_195_47 and k141_195_48 and k141_195_50) or (k141_38_84 and k141_38_85 and k141_38_86 and k141_38_87).

Subsystem: Citric Acid Cycle